Cola (uditakankananonononono/mega27-02-virtual-cell): TCA cycle
Organism: an organism or community that the file does not name
4 reactions and 6 genes.
The model file names no subsystems; reactions are grouped by the subsystem or pathway that their identifiers have in BiGG, VMH, KEGG or MetaCyc, so a group may be only a fragment of its pathway.

1. FRD5, EC 1.3.99.1
   Fumarate + Menaquinol 6 => Menaquinone 6 + Succinate  (cytosol)
   MetaNetX MNXR99640

2. Pyruvate carboxylase (PC), EC 6.4.1.1
   ATP + Bicarbonate + Pyruvate => ADP + H+ + Oxaloacetate + Phosphate  (cytosol)
   Genes: Echvi_0275 or Echvi_3962
   Rhea 20844, 20845; KEGG R00344; MetaNetX MNXR102391

3. Pyruvate dehydrogenase (dihydrolipoamide dehydrogenase) reversible (PDHcr), EC 1.8.1.4
   Dihydrolipoamide + NAD+ => H+ + Lipoamide + NADH  (cytosol)
   Genes: Echvi_0722 or Echvi_0770 or Echvi_4609
   Rhea 33059, 33060; KEGG R01698; MetaNetX MNXR100066

4. Oxoglutarate dehydrogenase (lipoamide) (AKGDa), EC 1.2.4.2
   2-Oxoglutarate + H+ + Lipoamide <=> CO2 + S Succinyldihydrolipoamide  (cytosol)
   Genes: Echvi_0773
   MetaNetX MNXR95657